# Cardiolipin Biosynthesis CL(16:1(9Z)/16:1(9Z)/20:4(5Z,8Z,11Z,14Z)/20:4(8Z,11Z,14Z,17Z)) (SMP0084004, PW085022)

Organism: Caenorhabditis elegans
Category: Metabolic

## Summary
Cardiolipin (CL) is an important component of the inner mitochondrial membrane where it constitutes about 20% of the total lipid composition. It is essential for the optimal function of numerous enzymes that are involved in mitochondrial energy metabolism (Wikipedia). Cardiolipin biosynthesis occurs mainly in the mitochondria, but there also exists an alternative synthesis route for CDP-diacylglycerol that takes place in the endoplasmic reticulum. This second route may supplement this pathway. All membrane-localized enzymes are coloured dark green in the image. First, dihydroxyacetone phosphate (or glycerone phosphate) from glycolysis is used by the cytosolic enzyme glycerol-3-phosphate dehydrogenase [NAD(+)] to synthesize sn-glycerol 3-phosphate. Second, the mitochondrial outer membrane enzyme glycerol-3-phosphate acyltransferase esterifies an acyl-group to the sn-1 position of sn-glycerol 3-phosphate to form 1-acyl-sn-glycerol 3-phosphate (lysophosphatidic acid or LPA). Third, the enzyme 1-acyl-sn-glycerol-3-phosphate acyltransferase converts LPA into phosphatidic acid (PA or 1,2-diacyl-sn-glycerol 3-phosphate) by esterifying an acyl-group to the sn-2 position of the glycerol backbone. PA is then transferred to the inner mitochondrial membrane to continue cardiolipin synthesis. Fourth, magnesium-dependent phosphatidate cytidylyltransferase catalyzes the conversion of PA into CDP-diacylglycerol. Fifth, CDP-diacylglycerol--glycerol-3-phosphate 3-phosphatidyltransferase synthesizes phosphatidylglycerophosphate (PGP). Sixth, phosphatidylglycerophosphatase and protein-tyrosine phosphatase dephosphorylates PGP to form phosphatidylglycerol (PG). Last, cardiolipin synthase catalyzes the synthesis of cardiolipin by transferring a phosphatidyl group from a second CDP-diacylglycerol to PG.

## Proteins
Probable glycerol-3-phosphate dehydrogenase 2 (gpdh-2, P34517); Probable cardiolipin synthase (CMP-forming) (crls-1, O01916); Uncharacterized protein (F13D11.3, Q19388); CDP-diacylglycerol--glycerol-3-phosphate 3-phosphatidyltransferase (pgs-1, Q9BL79); Phosphatidate cytidylyltransferase (cdgs-1, P53439); Putative 1-acyl-sn-glycerol-3-phosphate acyltransferase acl-1 (acl-1, Q93841); Probable glycerol-3-phosphate acyltransferase, mitochondrial (acl-6, Q22949)

## Metabolites
CDP-DG(16:1(9Z)/16:1(9Z)); CDP-DG(20:4(5Z,8Z,11Z,14Z)/20:4(8Z,11Z,14Z,17Z)); CL(16:1(9Z)/16:1(9Z)/20:4(5Z,8Z,11Z,14Z)/20:4(8Z,11Z,14Z,17Z)); Coenzyme A; Cytidine monophosphate; Cytidine triphosphate; Dihydroxyacetone phosphate; Glycerol 3-phosphate; Hydrogen Ion; LPA(16:1(9Z)/0:0); NAD; NADH; PA(16:1(9Z)/16:1(9Z)); PG(16:1(9Z)/16:1(9Z)); PGP(16:1(9Z)/16:1(9Z)); Palmitoleyl-CoA; Phosphate; Pyrophosphate; Water

## Steps
1. NADH + Dihydroxyacetone phosphate + Hydrogen Ion => NAD + Glycerol 3-phosphate; catalysed by Glycerol-3-phosphate dehydrogenase [NAD(+)], cytoplasmic (gpdh-2)
2. Palmitoleyl-CoA + Glycerol 3-phosphate => Coenzyme A + LPA(16:1(9Z)/0:0); catalysed by Probable glycerol-3-phosphate acyltransferase, mitochondrial (acl-6)
3. LPA(16:1(9Z)/0:0) + Palmitoleyl-CoA => Coenzyme A + PA(16:1(9Z)/16:1(9Z)); catalysed by Putative 1-acyl-sn-glycerol-3-phosphate acyltransferase acl-1 (acl-1)
4. Transport: PA(16:1(9Z)/16:1(9Z)) [Mitochondrial Outer Membrane] => PA(16:1(9Z)/16:1(9Z)) [Mitochondrial Inner Membrane]
5. Cytidine triphosphate + PA(16:1(9Z)/16:1(9Z)) => CDP-DG(16:1(9Z)/16:1(9Z)) + Pyrophosphate; catalysed by Phosphatidate cytidylyltransferase (cdgs-1); EC 2.7.7.41
6. CDP-DG(16:1(9Z)/16:1(9Z)) + Glycerol 3-phosphate => Cytidine monophosphate + PGP(16:1(9Z)/16:1(9Z)); catalysed by CDP-diacylglycerol--glycerol-3-phosphate 3-phosphatidyltransferase (pgs-1); EC 2.7.8.5
7. PGP(16:1(9Z)/16:1(9Z)) + Water => PG(16:1(9Z)/16:1(9Z)) + Phosphate; catalysed by Uncharacterized protein (F13D11.3)
8. PG(16:1(9Z)/16:1(9Z)) + CDP-DG(20:4(5Z,8Z,11Z,14Z)/20:4(8Z,11Z,14Z,17Z)) => Cytidine monophosphate + CL(16:1(9Z)/16:1(9Z)/20:4(5Z,8Z,11Z,14Z)/20:4(8Z,11Z,14Z,17Z)); catalysed by Probable cardiolipin synthase (CMP-forming) (crls-1)

## Linked pathways
Glycolysis via Dihydroxyacetone phosphate